Biosynthesis of secondary metabolites - Flammeovirga kamogawensis (part 2 of 2)
KEGG pathway fka01110
Organism: Flammeovirga kamogawensis (Prokaryotes > Bacteria > Bacteroidota > Flammeovirga)
Derived from the reference map by orthology, which does not show that the pathway is active here.

## Further reactions
trans,trans-Farnesyl diphosphate <=> di-trans,poly-cis-Undecaprenyl diphosphate. trans,trans-Farnesyl diphosphate + 8 Isopentenyl diphosphate <=> di-trans,poly-cis-Undecaprenyl diphosphate + 8 Diphosphate (R06447, EC 2.5.1.31). Catalysed by undecaprenyl diphosphate synthase: KM029_05540.
trans,trans-Farnesyl diphosphate <=> all-trans-Octaprenyl diphosphate. trans,trans-Farnesyl diphosphate + 5 Isopentenyl diphosphate <=> all-trans-Octaprenyl diphosphate + 5 Diphosphate (R09248, EC 2.5.1.90). Catalysed by octaprenyl-diphosphate synthase: KM029_05330.
S-Farnesyl protein <=> Protein C-terminal S-farnesyl-L-cysteine. S-Farnesyl protein + H2O <=> Protein C-terminal S-farnesyl-L-cysteine + Peptide (R09845, EC 3.4.24.84). Catalysed by STE24 endopeptidase: KM029_00040.
Acyl-carrier protein + Malonyl-CoA <=> Malonyl-[acyl-carrier protein]. Malonyl-CoA + Acyl-carrier protein <=> CoA + Malonyl-[acyl-carrier protein] (R01626, EC 2.3.1.39). Catalysed by [acyl-carrier-protein] S-malonyltransferase: fabD (KM029_14360).
Acetyl-CoA <=> Malonyl-CoA. ATP + Acetyl-CoA + HCO3- <=> ADP + Orthophosphate + Malonyl-CoA (R00742, EC 6.4.1.2). Catalysed by acetyl-CoA carboxylase, biotin carboxylase subunit: accC (KM029_03520), KM029_17240; acetyl-CoA carboxylase carboxyl transferase subunit alpha: KM029_10190; acetyl-CoA carboxylase carboxyl transferase subunit beta: accD (KM029_08185); acetyl-CoA carboxylase biotin carboxyl carrier protein: accB (KM029_03525).
Acetaldehyde <=> Acetate. Acetaldehyde + NAD+ + H2O <=> Acetate + NADH + H+ (R00710, EC 1.2.1.3). Catalysed by aldehyde dehydrogenase (NAD+): KM029_12610.
Acetate <=> Acetyl-CoA. ATP + Acetate + CoA <=> AMP + Diphosphate + Acetyl-CoA (R00235, EC 6.2.1.1). Catalysed by acetyl-CoA synthetase: acs (KM029_01380).
Propanoyl-CoA + Acetyl-CoA <=> 2-Methylacetoacetyl-CoA. Propanoyl-CoA + Acetyl-CoA <=> CoA + 2-Methylacetoacetyl-CoA (R00927, EC 2.3.1.16). Catalysed by acetyl-CoA acyltransferase: KM029_14140.
cis-beta-D-Glucosyl-2-hydroxycinnamate <=> cis-2-Hydroxycinnamate. cis-beta-D-Glucosyl-2-hydroxycinnamate + H2O <=> cis-2-Hydroxycinnamate + D-Glucose (R04998, EC 3.2.1.21). Catalysed by beta-glucosidase: KM029_06830, KM029_18555, bglX (KM029_21150), bglX (KM029_22425), bglX (KM029_23005), KM029_23070, KM029_24025.
Malonyl-CoA <=> Dodecanoyl-[acyl-carrier protein]. Malonyl-CoA + Acetyl-CoA <=> Dodecanoyl-[acyl-carrier protein] (R11671). Catalysed by 3-oxoacyl-[acyl-carrier protein] reductase: KM029_06600, KM029_07135, fabG (KM029_09570), KM029_18345, KM029_25610; [acyl-carrier-protein] S-malonyltransferase: fabD.
L-Aspartate <=> Oxaloacetate. L-Aspartate + 2-Oxoglutarate <=> Oxaloacetate + L-Glutamate (R00355, EC 2.6.1.1). Catalysed by aspartate aminotransferase: KM029_10645.
Oxaloacetate <=> Phosphoenolpyruvate. ATP + Oxaloacetate <=> ADP + Phosphoenolpyruvate + CO2 (R00341, EC 4.1.1.49). Catalysed by phosphoenolpyruvate carboxykinase (ATP): pckA (KM029_07460).
Pyruvate <=> Phosphoenolpyruvate. ATP + Pyruvate <=> ADP + Phosphoenolpyruvate (R00200, EC 2.7.1.40). Catalysed by pyruvate kinase: pyk (KM029_03465).
Pyruvate <=> Acetyl-CoA. Pyruvate + CoA + NAD+ <=> Acetyl-CoA + CO2 + NADH + H+ (R00209, EC 1.2.1.104). Catalysed by pyruvate dehydrogenase E1 component subunit alpha: pdhA (KM029_11955); pyruvate dehydrogenase E1 component subunit beta: KM029_09680; dihydrolipoyl dehydrogenase: lpdA; pyruvate dehydrogenase E2 component (dihydrolipoyllysine-residue acetyltransferase): KM029_17180.
Pyruvate <=> Acetyl-CoA. 2 Reduced ferredoxin + Acetyl-CoA + CO2 + 2 H+ <=> 2 Oxidized ferredoxin + Pyruvate + CoA (R01196, EC 1.2.7.1). Catalysed by pyruvate-ferredoxin/flavodoxin oxidoreductase: KM029_23925.
Dopamine <=> 3,4-Dihydroxyphenylacetaldehyde. Dopamine + H2O + Oxygen <=> 3,4-Dihydroxyphenylacetaldehyde + Ammonia + Hydrogen peroxide (R04300, EC 1.4.3.4). Catalysed by monoamine oxidase: KM029_25310.
L-Tyrosine <=> 3-(4-Hydroxyphenyl)pyruvate. L-Tyrosine + 2-Oxoglutarate <=> 3-(4-Hydroxyphenyl)pyruvate + L-Glutamate (R00734, EC 2.6.1.1, 2.6.1.9). Catalysed by aspartate aminotransferase: KM029_10645; histidinol-phosphate aminotransferase: hisC.
L-Tyrosine <=> Tyramine. L-Tyrosine <=> Tyramine + CO2 (R00736, EC 4.1.1.25). Catalysed by tyrosine decarboxylase / aspartate 1-decarboxylase: KM029_22935.
Dimethylallyl diphosphate <=> tRNA containing 6-isopentenyladenosine. Dimethylallyl diphosphate + tRNA adenine <=> Diphosphate + tRNA containing 6-isopentenyladenosine (R01122, EC 2.5.1.75). Catalysed by tRNA dimethylallyltransferase: miaA (KM029_03865), miaA (KM029_16170).
Dimethylallyl diphosphate <=> 1-Hydroxy-2-methyl-2-butenyl 4-diphosphate. Dimethylallyl diphosphate + 2 Oxidized ferredoxin + H2O <=> 1-Hydroxy-2-methyl-2-butenyl 4-diphosphate + 2 Reduced ferredoxin + 2 H+ (R08210, EC 1.17.7.4). Catalysed by 4-hydroxy-3-methylbut-2-en-1-yl diphosphate reductase: KM029_05510.
Menaquinone <=> Menaquinol. Menaquinone + H+ + NADH <=> Menaquinol + NAD+ (R02964, EC 1.6.5.2). Catalysed by NAD(P)H dehydrogenase (quinone): KM029_21330.
Phylloquinol <=> Phylloquinone. Phylloquinone + NADH + H+ <=> Phylloquinol + NAD+ (R03816, EC 1.6.5.2). Catalysed by NAD(P)H dehydrogenase (quinone): KM029_21330.
L-Valine <=> 3-Methyl-2-oxobutanoic acid. L-Valine + H2O + NAD+ <=> 3-Methyl-2-oxobutanoic acid + Ammonia + NADH + H+ (R01434, EC 1.4.1.9). Catalysed by leucine dehydrogenase: KM029_14730.
L-Isoleucine <=> (S)-3-Methyl-2-oxopentanoic acid. L-Isoleucine + NAD+ + H2O <=> (S)-3-Methyl-2-oxopentanoic acid + Ammonia + NADH + H+ (R02196, EC 1.4.1.9). Catalysed by leucine dehydrogenase: KM029_14730.
2-Oxoglutarate <=> Succinyl-CoA. 2-Oxoglutarate + CoA + NAD+ <=> Succinyl-CoA + CO2 + NADH + H+ (R08549, EC 1.2.1.105). Catalysed by 2-oxoglutarate dehydrogenase E1 component: KM029_01395; dihydrolipoyl dehydrogenase: lpdA; 2-oxoglutarate dehydrogenase E2 component (dihydrolipoamide succinyltransferase): odhB (KM029_01405), KM029_10085.
L-Glutamate <=> 2-Oxoglutarate. 2 L-Glutamate + NADP+ <=> L-Glutamine + 2-Oxoglutarate + NADPH + H+ (R00114, EC 1.4.1.13). Catalysed by glutamate synthase (NADPH) large chain: gltB (KM029_00720); glutamate synthase (NADPH) small chain: KM029_00725.
L-Glutamate <=> L-Glutamyl 5-phosphate. ATP + L-Glutamate <=> ADP + L-Glutamyl 5-phosphate (R00239, EC 2.7.2.11). Catalysed by glutamate 5-kinase: proB (KM029_19920).
N-Acetyl-L-glutamate <=> N-Acetyl-L-glutamate 5-phosphate. ATP + N-Acetyl-L-glutamate <=> ADP + N-Acetyl-L-glutamate 5-phosphate (R02649, EC 2.7.2.8). Catalysed by acetylglutamate kinase: argB (KM029_07600).
Links L-2,4-Diaminobutanoate and 1,3-Diaminopropane. L-2,4-Diaminobutanoate <=> 1,3-Diaminopropane + CO2 (R07650, EC 4.1.1.86). Catalysed by L-2,4-diaminobutyrate decarboxylase: KM029_19420.
Uroporphyrinogen I <=> Coproporphyrinogen I. Uroporphyrinogen I <=> Coproporphyrinogen I + 4 CO2 (R04972, EC 4.1.1.37). Catalysed by uroporphyrinogen decarboxylase: hemE.
Coproporphyrinogen III <=> Coproporphyrin III. Coproporphyrinogen III + 3 Oxygen <=> Coproporphyrin III + 3 Hydrogen peroxide (R04178, EC 1.3.3.15). Catalysed by protoporphyrinogen/coproporphyrinogen III oxidase: hemG.
Protoporphyrin <=> Magnesium protoporphyrin. ATP + Protoporphyrin + Magnesium cation + H2O <=> ADP + Orthophosphate + Magnesium protoporphyrin + 2 H+ (R03877, EC 6.6.1.1). Catalysed by magnesium chelatase subunit D: KM029_20950; magnesium chelatase subunit I: KM029_24445.
Heme <=> Heme O. Heme + H2O + trans,trans-Farnesyl diphosphate <=> Heme O + Diphosphate (R07411, EC 2.5.1.141). Catalysed by heme o synthase: cyoE (KM029_02460).
Heme O <=> Heme A. Heme O + H2O + 2 Acceptor <=> Heme A + 2 Reduced acceptor (R07412, EC 1.17.99.9). Catalysed by heme a synthase: KM029_02455.
3-Phospho-D-glycerate <=> 3-Phospho-D-glyceroyl phosphate. ATP + 3-Phospho-D-glycerate <=> ADP + 3-Phospho-D-glyceroyl phosphate (R01512, EC 2.7.2.3). Catalysed by phosphoglycerate kinase: KM029_16745.
3-Phospho-D-glycerate <=> 3-Phosphonooxypyruvate. 3-Phospho-D-glycerate + NAD+ <=> 3-Phosphonooxypyruvate + NADH + H+ (R01513, EC 1.1.1.95). Catalysed by D-3-phosphoglycerate dehydrogenase / 2-oxoglutarate reductase: serA (KM029_00385), KM029_14940.
L-Serine <=> Pyruvate. L-Serine <=> Pyruvate + Ammonia (R00220, EC 4.3.1.17, 4.3.1.19). Catalysed by L-serine dehydratase: sdaAB (KM029_03500), sdaAA (KM029_10520); threonine dehydratase: ilvA (KM029_16970).
O-Phospho-L-serine <=> 3-Phosphonooxypyruvate. O-Phospho-L-serine + 2-Oxoglutarate <=> 3-Phosphonooxypyruvate + L-Glutamate (R04173, EC 2.6.1.52). Catalysed by phosphoserine aminotransferase: KM029_01355.
L-Serine <=> L-Cysteine. L-Serine + Hydrogen sulfide <=> L-Cysteine + H2O (R00891, EC 4.2.1.22). Catalysed by cystathionine beta-synthase: KM029_12690.
L-Serine <=> L-Cystathionine. L-Serine + L-Homocysteine <=> L-Cystathionine + H2O (R01290, EC 4.2.1.22). Catalysed by cystathionine beta-synthase: KM029_12690.
L-Cystathionine <=> L-Cysteine. L-Cystathionine + H2O <=> L-Cysteine + Ammonia + 2-Oxobutanoate (R01001, EC 4.4.1.1). Catalysed by cystathionine gamma-lyase: KM029_11385.
L-Cystathionine <=> L-Homocysteine. L-Cystathionine + H2O <=> L-Homocysteine + Ammonia + Pyruvate (R01286, EC 4.4.1.13). Catalysed by cysteine-S-conjugate beta-lyase: KM029_01145, KM029_17415, KM029_26580.
L-Homocysteine <=> L-Methionine. 5-Methyltetrahydrofolate + L-Homocysteine <=> Tetrahydrofolate + L-Methionine (R00946, EC 2.1.1.13). Catalysed by 5-methyltetrahydrofolate--homocysteine methyltransferase: metH (KM029_01820).
2-(2'-Methylthio)ethylmalic acid <=> 3-(2'-Methylthio)ethylmalic acid (R08620, EC 4.2.1.170). Catalysed by 3-isopropylmalate/(R)-2-methylmalate dehydratase large subunit: leuC.
2-Oxo-5-methylthiopentanoic acid <=> Homomethionine. 2-Oxo-5-methylthiopentanoic acid + L-Amino acid <=> Homomethionine + 2-Oxo acid (R08622, EC 2.6.1.-). Catalysed by branched-chain amino acid aminotransferase: KM029_06430, KM029_09735, KM029_16945.
L-Homocysteine <=> L-Methionine. 5-Methyltetrahydropteroyltri-L-glutamate + L-Homocysteine <=> Tetrahydropteroyltri-L-glutamate + L-Methionine (R04405, EC 2.1.1.14). Catalysed by 5-methyltetrahydropteroyltriglutamate--homocysteine methyltransferase: metE (KM029_16575).
L-Homocysteine <=> L-Methionine. S-Methyl-L-methionine + L-Homocysteine <=> 2 L-Methionine (R11063, EC 2.1.1.10). Catalysed by homocysteine S-methyltransferase: mmuM (KM029_06305).
D-Glycerate <=> 2-Phospho-D-glycerate. D-Glycerate + ATP <=> 2-Phospho-D-glycerate + ADP (R08572, EC 2.7.1.165). Catalysed by glycerate 2-kinase: KM029_03785.
2-Phospho-D-glycerate <=> Phosphoenolpyruvate. 2-Phospho-D-glycerate <=> Phosphoenolpyruvate + H2O (R00658, EC 4.2.1.11). Catalysed by enolase 1/2/3: eno (KM029_04125).
2-Phospho-D-glycerate <=> 3-Phospho-D-glycerate (R01518, EC 5.4.2.12). Catalysed by 2,3-bisphosphoglycerate-independent phosphoglycerate mutase: gpmI (KM029_10620).
Ammonia <=> L-Glutamine. L-Glutamine + H2O <=> L-Glutamate + Ammonia (R00256, EC 3.5.1.2, 6.3.5.5). Catalysed by glutaminase: KM029_08560; carbamoyl-phosphate synthase large subunit: carB; carbamoyl-phosphate synthase small subunit: carA.
L-Proline <=> (S)-1-Pyrroline-5-carboxylate. L-Proline + NAD+ <=> (S)-1-Pyrroline-5-carboxylate + NADH + H+ (R01248, EC 1.5.1.2). Catalysed by pyrroline-5-carboxylate reductase: proC (KM029_12155).
L-Proline <=> (S)-1-Pyrroline-5-carboxylate. L-Proline + NADP+ <=> (S)-1-Pyrroline-5-carboxylate + NADPH + H+ (R01251, EC 1.5.1.2). Catalysed by pyrroline-5-carboxylate reductase: proC.
L-Proline <=> (S)-1-Pyrroline-5-carboxylate. L-Proline + Quinone <=> (S)-1-Pyrroline-5-carboxylate + Hydroquinone (R01253, EC 1.5.5.2). Catalysed by proline dehydrogenase: KM029_04555.
ATP + Glycerol <=> ADP + sn-Glycerol 3-phosphate (R00847, EC 2.7.1.30). Catalysed by glycerol kinase: glpK (KM029_10350).
Links D-Glyceraldehyde and D-Glycerate. D-Glyceraldehyde + NAD+ + H2O <=> D-Glycerate + NADH + H+ (R01752, EC 1.2.1.3). Catalysed by aldehyde dehydrogenase (NAD+): KM029_12610.
CDP-diacylglycerol <=> Phosphatidylserine. CDP-diacylglycerol + L-Serine <=> CMP + Phosphatidylserine (R01800, EC 2.7.8.8). Catalysed by CDP-diacylglycerol---serine O-phosphatidyltransferase: pssA (KM029_03620).
Phosphatidylserine <=> Phosphatidylethanolamine. Phosphatidylserine <=> Phosphatidylethanolamine + CO2 (R02055, EC 4.1.1.65). Catalysed by phosphatidylserine decarboxylase: KM029_08315, KM029_19220.
Phosphatidate <=> CDP-diacylglycerol. CTP + Phosphatidate <=> Diphosphate + CDP-diacylglycerol (R01799, EC 2.7.7.41). Catalysed by phosphatidate cytidylyltransferase: KM029_14690.
Phosphatidate <=> 1-Acyl-sn-glycerol 3-phosphate. Phosphatidate + CoA <=> 1-Acyl-sn-glycerol 3-phosphate + Acyl-CoA (R02241, EC 2.3.1.51). Catalysed by 1-acyl-sn-glycerol-3-phosphate acyltransferase: KM029_11265.
ADP <=> ATP. ATP + NDP <=> ADP + Nucleoside triphosphate (R00331, EC 2.7.4.6). Catalysed by nucleoside-diphosphate kinase: ndk (KM029_17555).
L-Ornithine <=> L-Glutamate 5-semialdehyde. L-Ornithine + 2-Oxoglutarate <=> L-Glutamate 5-semialdehyde + L-Glutamate (R00667, EC 2.6.1.13). Catalysed by ornithine--oxo-acid transaminase: rocD (KM029_06160).
L-Glutamate 5-semialdehyde <=> L-Glutamyl 5-phosphate. L-Glutamate 5-semialdehyde + Orthophosphate + NADP+ <=> L-Glutamyl 5-phosphate + NADPH + H+ (R03313, EC 1.2.1.41). Catalysed by glutamate-5-semialdehyde dehydrogenase: KM029_19925.
N-Acetyl-L-glutamate 5-semialdehyde <=> N-Acetyl-L-glutamate 5-phosphate. N-Acetyl-L-glutamate 5-semialdehyde + Orthophosphate + NADP+ <=> N-Acetyl-L-glutamate 5-phosphate + NADPH + H+ (R03443, EC 1.2.1.38). Catalysed by N-acetyl-gamma-glutamyl-phosphate reductase: argC (KM029_07615).
S-Adenosylmethioninamine + Putrescine <=> Spermidine. S-Adenosylmethioninamine + Putrescine <=> 5'-Methylthioadenosine + Spermidine (R01920, EC 2.5.1.16). Catalysed by spermidine synthase: KM029_08070, KM029_18860.
sn-Glycerol 3-phosphate <=> Glycerone phosphate. sn-Glycerol 3-phosphate + NAD+ <=> Glycerone phosphate + NADH + H+ (R00842, EC 1.1.1.94). Catalysed by glycerol-3-phosphate dehydrogenase (NAD(P)+): KM029_00995.
sn-Glycerol 3-phosphate <=> Glycerone phosphate. sn-Glycerol 3-phosphate + NADP+ <=> Glycerone phosphate + NADPH + H+ (R00844, EC 1.1.1.94). Catalysed by glycerol-3-phosphate dehydrogenase (NAD(P)+): KM029_00995.
sn-Glycerol 3-phosphate <=> Glycerone phosphate. sn-Glycerol 3-phosphate + FAD <=> Glycerone phosphate + FADH2 (R00848, EC 1.1.5.3). Catalysed by glycerol-3-phosphate dehydrogenase: KM029_04405, KM029_07215.
D-Ribulose 5-phosphate <=> D-Xylulose 5-phosphate (R01529, EC 5.1.3.1). Catalysed by ribulose-phosphate 3-epimerase: KM029_04035.
2-Polyprenyl-6-methoxy-1,4-benzoquinone <=> 2-Polyprenyl-3-methyl-6-methoxy-1,4-benzoquinone. 2-Polyprenyl-6-methoxy-1,4-benzoquinone + S-Adenosyl-L-methionine <=> 2-Polyprenyl-3-methyl-6-methoxy-1,4-benzoquinone + S-Adenosyl-L-homocysteine (R08774). Catalysed by demethylmenaquinone methyltransferase / 2-methoxy-6-polyprenyl-1,4-benzoquinol methylase: ubiE.
D-Fructose 6-phosphate <=> D-Fructose 1,6-bisphosphate. ATP + D-Fructose 6-phosphate <=> ADP + D-Fructose 1,6-bisphosphate (R00756, EC 2.7.1.11). Catalysed by 6-phosphofructokinase 1: KM029_08245, pfkA (KM029_12150).
D-Fructose 1,6-bisphosphate <=> Glycerone phosphate + D-Glyceraldehyde 3-phosphate (R01068, EC 4.1.2.13). Catalysed by fructose-bisphosphate aldolase, class II: fbaA (KM029_08190).
D-Glyceraldehyde 3-phosphate <=> Glycerone phosphate (R01015, EC 5.3.1.1). Catalysed by triosephosphate isomerase (TIM): tpiA (KM029_11645).
D-Glyceraldehyde 3-phosphate <=> 3-Phospho-D-glyceroyl phosphate. D-Glyceraldehyde 3-phosphate + Orthophosphate + NAD+ <=> 3-Phospho-D-glyceroyl phosphate + NADH + H+ (R01061, EC 1.2.1.12). Catalysed by glyceraldehyde 3-phosphate dehydrogenase (phosphorylating): gap (KM029_01995).
D-Glyceraldehyde 3-phosphate + D-Fructose 6-phosphate <=> D-Erythrose 4-phosphate + D-Xylulose 5-phosphate. D-Fructose 6-phosphate + D-Glyceraldehyde 3-phosphate <=> D-Erythrose 4-phosphate + D-Xylulose 5-phosphate (R01067, EC 2.2.1.1). Catalysed by transketolase: KM029_04390, KM029_06355.
D-Glyceraldehyde 3-phosphate + Sedoheptulose 7-phosphate <=> D-Xylulose 5-phosphate + D-Ribose 5-phosphate. Sedoheptulose 7-phosphate + D-Glyceraldehyde 3-phosphate <=> D-Ribose 5-phosphate + D-Xylulose 5-phosphate (R01641, EC 2.2.1.1). Catalysed by transketolase: KM029_04390, KM029_06355.
D-Ribose 5-phosphate <=> 5-Phospho-alpha-D-ribose 1-diphosphate. ATP + D-Ribose 5-phosphate <=> AMP + 5-Phospho-alpha-D-ribose 1-diphosphate (R01049, EC 2.7.6.1). Catalysed by ribose-phosphate pyrophosphokinase: KM029_12965.
D-Ribose 5-phosphate <=> D-Ribulose 5-phosphate (R01056, EC 5.3.1.6). Catalysed by ribose 5-phosphate isomerase B: rpiB (KM029_15085).
D-Glyceraldehyde 3-phosphate + Sedoheptulose 7-phosphate <=> D-Erythrose 4-phosphate + D-Fructose 6-phosphate. Sedoheptulose 7-phosphate + D-Glyceraldehyde 3-phosphate <=> D-Erythrose 4-phosphate + D-Fructose 6-phosphate (R08575, EC 2.2.1.2). Catalysed by transaldolase: fsa (KM029_03285), KM029_08860.
D-Fructose 6-phosphate <=> D-Fructose 1,6-bisphosphate. D-Fructose 1,6-bisphosphate + H2O <=> D-Fructose 6-phosphate + Orthophosphate (R00762, EC 3.1.3.11). Catalysed by fructose-1,6-bisphosphatase I: fbp (KM029_18260).
2-Oxoadipate <=> Glutaryl-CoA. 2-Oxoadipate + CoA + NAD+ <=> Glutaryl-CoA + CO2 + NADH + H+ (R01933, EC 1.2.1.-). Catalysed by dihydrolipoyl dehydrogenase: lpdA; 2-oxoglutarate dehydrogenase E2 component (dihydrolipoamide succinyltransferase): odhB, KM029_10085.
Glutaryl-CoA <=> Crotonoyl-CoA. Glutaryl-CoA + Electron-transferring flavoprotein <=> Crotonoyl-CoA + Reduced electron-transferring flavoprotein + CO2 (R02488, EC 1.3.8.6). Catalysed by glutaryl-CoA dehydrogenase: KM029_02055.
Deacetylcephalosporin C <=> Cephalosporin C. Cephalosporin C + H2O <=> Deacetylcephalosporin C + Acetate (R03062, EC 3.1.1.41). Catalysed by cephalosporin-C deacetylase: KM029_06670.
Indole <=> L-Tryptophan. L-Serine + Indole <=> L-Tryptophan + H2O (R00674, EC 4.2.1.20). Catalysed by tryptophan synthase alpha chain: KM029_10100; tryptophan synthase beta chain: trpB.
S-Adenosyl-L-methionine <=> S-Adenosylmethioninamine. S-Adenosyl-L-methionine + H+ <=> S-Adenosylmethioninamine + CO2 (R00178, EC 4.1.1.50). Catalysed by S-adenosylmethionine decarboxylase: speD (KM029_05515).
L-Arginine <=> Urea + L-Ornithine. L-Arginine + H2O <=> L-Ornithine + Urea (R00551, EC 3.5.3.1). Catalysed by arginase: rocF (KM029_00935).
L-Arginine <=> L-Citrulline. L-Arginine + H2O <=> L-Citrulline + Ammonia (R00552, EC 3.5.3.6). Catalysed by arginine deiminase: KM029_07465.
L-Arginine <=> Agmatine. L-Arginine <=> Agmatine + CO2 (R00566, EC 4.1.1.19). Catalysed by arginine decarboxylase: KM029_19210.
Agmatine <=> Putrescine. Agmatine + H2O <=> Putrescine + Urea (R01157, EC 3.5.3.11). Catalysed by agmatinase: KM029_15610.
Agmatine <=> N-Carbamoylputrescine. Agmatine + H2O <=> N-Carbamoylputrescine + Ammonia (R01416, EC 3.5.3.12). Catalysed by agmatine deiminase: aguA (KM029_21315), KM029_26715.
Propanoyl-CoA <=> (S)-Methylmalonyl-CoA. ATP + Propanoyl-CoA + HCO3- <=> ADP + Orthophosphate + (S)-Methylmalonyl-CoA (R01859, EC 6.4.1.3). Catalysed by propionyl-CoA carboxylase beta subunit: KM029_18405.
Prephenate <=> 3-(4-Hydroxyphenyl)pyruvate. Prephenate + NAD+ <=> 3-(4-Hydroxyphenyl)pyruvate + CO2 + NADH + H+ (R01728, EC 1.3.1.12). Catalysed by prephenate dehydrogenase: KM029_06960.
Isocitrate <=> Oxalosuccinate. Isocitrate + NADP+ <=> Oxalosuccinate + NADPH + H+ (R01899, EC 1.1.1.42). Catalysed by isocitrate dehydrogenase: KM029_17315.
Oxalosuccinate <=> 2-Oxoglutarate. Oxalosuccinate <=> 2-Oxoglutarate + CO2 (R00268, EC 1.1.1.42). Catalysed by isocitrate dehydrogenase: KM029_17315.
(S)-Malate <=> Fumarate. (S)-Malate <=> Fumarate + H2O (R01082, EC 4.2.1.2). Catalysed by fumarate hydratase, class I: KM029_13070.
D-Glucose 1-phosphate <=> alpha-D-Glucose 6-phosphate (R00959, EC 5.4.2.2). Catalysed by phosphoglucomutase: KM029_06135.
alpha-D-Glucose 6-phosphate <=> beta-D-Glucose 6-phosphate (R02739, EC 5.3.1.9). Catalysed by glucose-6-phosphate isomerase: pgi (KM029_18950).
D-Glucono-1,5-lactone 6-phosphate <=> 6-Phospho-D-gluconate. D-Glucono-1,5-lactone 6-phosphate + H2O <=> 6-Phospho-D-gluconate (R02035, EC 3.1.1.31). Catalysed by 6-phosphogluconolactonase: KM029_07190.
alpha-D-Glucose 6-phosphate <=> beta-D-Fructose 6-phosphate (R02740, EC 5.3.1.9). Catalysed by glucose-6-phosphate isomerase: pgi.
alpha-D-Glucose 6-phosphate <=> D-Fructose 6-phosphate (R13199, EC 5.3.1.9). Catalysed by glucose-6-phosphate isomerase: pgi.
D-Glucose 1-phosphate <=> D-Glucose 6-phosphate (R08639, EC 5.4.2.2). Catalysed by phosphoglucomutase: KM029_06135.
D-Glucose 6-phosphate <=> D-Glucose. ATP + D-Glucose <=> ADP + D-Glucose 6-phosphate (R00299, EC 2.7.1.2). Catalysed by glucokinase: KM029_04525, KM029_11320, KM029_11330.
D-Glucose 6-phosphate <=> D-Fructose 6-phosphate (R00771, EC 5.3.1.9). Catalysed by glucose-6-phosphate isomerase: pgi.
1D-myo-Inositol 3-phosphate <=> myo-Inositol. 1D-myo-Inositol 3-phosphate + H2O <=> myo-Inositol + Orthophosphate (R01187, EC 3.1.3.25). Catalysed by myo-inositol-1(or 4)-monophosphatase: KM029_17860, KM029_24350.
Starch <=> D-Glucose 1-phosphate. Starch + Orthophosphate <=> Amylose + D-Glucose 1-phosphate (R02111, EC 2.4.1.1). Catalysed by glycogen phosphorylase: glgP (KM029_16195); 4-alpha-glucanotransferase: KM029_02385; pullulanase: pulA (KM029_07630).
Starch <=> Maltose + Dextrin. Starch <=> Dextrin + Maltose (R02112, EC 3.2.1.1). Catalysed by alpha-amylase: KM029_23220.
Maltodextrin <=> Maltose. Maltodextrin + H2O <=> Maltose (R11262, EC 3.2.1.1). Catalysed by alpha-amylase: KM029_23220.
L-Homoserine <=> O-Succinyl-L-homoserine. Succinyl-CoA + L-Homoserine <=> CoA + O-Succinyl-L-homoserine (R01777, EC 2.3.1.46). Catalysed by homoserine O-acetyltransferase/O-succinyltransferase: metX (KM029_00370).
Succinate <=> Succinyl-CoA. ATP + Succinate + CoA <=> ADP + Orthophosphate + Succinyl-CoA (R00405, EC 6.2.1.5). Catalysed by succinyl-CoA synthetase alpha subunit: sucD (KM029_15965); succinyl-CoA synthetase beta subunit: sucC (KM029_03245).
Succinate <=> Fumarate. Quinone + Succinate <=> Hydroquinone + Fumarate (R02164, EC 1.3.5.1). Catalysed by succinate dehydrogenase flavoprotein subunit: KM029_17735; succinate dehydrogenase iron-sulfur subunit: KM029_17740; succinate dehydrogenase cytochrome b subunit: KM029_17730.
L-Threonine <=> Glycine. L-Threonine <=> Glycine + Acetaldehyde (R00751, EC 4.1.2.48). Catalysed by threonine aldolase: KM029_14305.
L-Threonine <=> 2-Oxobutanoate. L-Threonine <=> 2-Oxobutanoate + Ammonia (R00996, EC 4.3.1.19). Catalysed by threonine dehydratase: ilvA.
Links Echinenone and 3'-Hydroxyechinenone. Echinenone + 2 Reduced ferredoxin + H+ + Oxygen <=> 3'-Hydroxyechinenone + 2 Oxidized ferredoxin + H2O (R07561, EC 1.14.15.24). Catalysed by beta-carotene 3-hydroxylase: KM029_05560.
Links 3'-Hydroxyechinenone and Adonixanthin. 3'-Hydroxyechinenone + 2 Reduced ferredoxin + H+ + Oxygen <=> Adonixanthin + 2 Oxidized ferredoxin + H2O (R07569, EC 1.14.15.24). Catalysed by beta-carotene 3-hydroxylase: KM029_05560.
Echinenone <=> 3-Hydroxyechinenone. Echinenone + 2 Reduced ferredoxin + H+ + Oxygen <=> 3-Hydroxyechinenone + 2 Oxidized ferredoxin + H2O (R07562, EC 1.14.15.24). Catalysed by beta-carotene 3-hydroxylase: KM029_05560.
3-Hydroxyechinenone <=> Adonixanthin. 3-Hydroxyechinenone + 2 Reduced ferredoxin + H+ + Oxygen <=> Adonixanthin + 2 Oxidized ferredoxin + H2O (R07570, EC 1.14.15.24). Catalysed by beta-carotene 3-hydroxylase: KM029_05560.
Penicillin <=> 6-Aminopenicillanate. Penicillin + H2O <=> Carboxylate + 6-Aminopenicillanate (R02170, EC 3.5.1.11). Catalysed by penicillin G amidase: KM029_02510.
Fe-coproporphyrin III <=> Coproporphyrin III. Fe-coproporphyrin III + 2 H+ <=> Coproporphyrin III + Fe2+ (R11329, EC 4.99.1.9). Catalysed by protoporphyrin/coproporphyrin ferrochelatase: hemH.
Aminofructose 6-phosphate <=> Iminoerythrose 4-phosphate. Aminofructose 6-phosphate + D-Ribose 5-phosphate <=> Iminoerythrose 4-phosphate + Sedoheptulose 7-phosphate (R06590, EC 2.2.1.1). Catalysed by transketolase: KM029_04390, KM029_06355.
4,4'-Diaponeurosporene <=> 4,4'-Diaponeurosporenic acid. 4,4'-Diaponeurosporene + 3 Reduced acceptor + 3 Oxygen <=> 4,4'-Diaponeurosporenic acid + 3 Acceptor + 4 H2O (R07654). Catalysed by diapolycopene oxygenase: crtI (KM029_05570).
4,4'-Diapolycopene <=> 4,4'-Diapolycopenedial. 4,4'-Diapolycopene + 4 Reduced acceptor + 4 Oxygen <=> 4,4'-Diapolycopenedial + 4 Acceptor + 6 H2O (R09671, EC 1.14.99.44). Catalysed by diapolycopene oxygenase: crtI.
AMP <=> ADP. ATP + AMP <=> 2 ADP (R00127, EC 2.7.4.3). Catalysed by adenylate kinase: KM029_14115.
IMP <=> 1-(5'-Phosphoribosyl)-5-formamido-4-imidazolecarboxamide. IMP + H2O <=> 1-(5'-Phosphoribosyl)-5-formamido-4-imidazolecarboxamide (R01127, EC 3.5.4.10). Catalysed by phosphoribosylaminoimidazolecarboxamide formyltransferase / IMP cyclohydrolase: purH (KM029_12490).
IMP <=> Xanthosine 5'-phosphate. IMP + NAD+ + H2O <=> Xanthosine 5'-phosphate + NADH + H+ (R01130, EC 1.1.1.205). Catalysed by IMP dehydrogenase: guaB (KM029_00665), KM029_04310.
Xanthosine 5'-phosphate <=> Xanthine. Xanthosine 5'-phosphate + Diphosphate <=> Xanthine + 5-Phospho-alpha-D-ribose 1-diphosphate (R02142, EC 2.4.2.8). Catalysed by hypoxanthine phosphoribosyltransferase: hpt (KM029_07355).
Xanthosine 5'-phosphate <=> Xanthosine. Xanthosine 5'-phosphate + H2O <=> Xanthosine + Orthophosphate (R02719, EC 3.1.3.5). Catalysed by 5'-nucleotidase: KM029_05110, KM029_26835; 5'/3'-nucleotidase: surE (KM029_02735).
Xanthosine <=> Xanthine. Xanthosine + Orthophosphate <=> Xanthine + alpha-D-Ribose 1-phosphate (R02297, EC 2.4.2.1). Catalysed by purine-nucleoside phosphorylase: KM029_16265; purine-nucleoside phosphorylase: deoD (KM029_03730).
L-Asparagine <=> L-Aspartate. L-Asparagine + H2O <=> L-Aspartate + Ammonia (R00485, EC 3.5.1.1). Catalysed by L-asparaginase: KM029_07655.
Sulfate <=> Adenylyl sulfate. ATP + Sulfate <=> Diphosphate + Adenylyl sulfate (R00529, EC 2.7.7.4). Catalysed by sulfate adenylyltransferase subunit 1: cysN (KM029_00280), cysN (KM029_05990), cysN (KM029_14775); sulfate adenylyltransferase subunit 2: cysD (KM029_00275), cysD (KM029_05985), cysD (KM029_14780).
L-Asparagine <=> L-Aspartate. ATP + L-Aspartate + L-Glutamine + H2O <=> AMP + Diphosphate + L-Asparagine + L-Glutamate (R00578, EC 6.3.5.4). Catalysed by asparagine synthase (glutamine-hydrolysing): KM029_13895, asnB (KM029_17025).
N-Acetylornithine <=> L-Ornithine. N-Acetylornithine + H2O <=> Acetate + L-Ornithine (R00669, EC 3.5.1.16). Catalysed by acetylornithine deacetylase: KM029_07595.
Ethanol <=> Acetaldehyde. Ethanol + NADP+ <=> Acetaldehyde + NADPH + H+ (R00746, EC 1.1.1.2). Catalysed by alcohol dehydrogenase (NADP+): KM029_07435.
5-Phosphoribosylamine <=> 5-Phospho-alpha-D-ribose 1-diphosphate. 5-Phosphoribosylamine + Diphosphate + L-Glutamate <=> L-Glutamine + 5-Phospho-alpha-D-ribose 1-diphosphate + H2O (R01072, EC 2.4.2.14). Catalysed by amidophosphoribosyltransferase: KM029_00475.
L-Leucine <=> 4-Methyl-2-oxopentanoate. L-Leucine + H2O + NAD+ <=> 4-Methyl-2-oxopentanoate + Ammonia + NADH + H+ (R01088, EC 1.4.1.9). Catalysed by leucine dehydrogenase: KM029_14730.
L-Leucine <=> 4-Methyl-2-oxopentanoate. L-Leucine + 2-Oxoglutarate <=> 4-Methyl-2-oxopentanoate + L-Glutamate (R01090, EC 2.6.1.42). Catalysed by branched-chain amino acid aminotransferase: KM029_06430, KM029_09735, KM029_16945.
Butanoyl-CoA <=> Crotonoyl-CoA. Butanoyl-CoA + NAD+ <=> Crotonoyl-CoA + NADH + H+ (R01171, EC 1.3.1.44). Catalysed by enoyl-[acyl-carrier protein] reductase / trans-2-enoyl-CoA reductase (NAD+): KM029_09335.
Butanoyl-CoA <=> Crotonoyl-CoA. Butanoyl-CoA + FAD <=> FADH2 + Crotonoyl-CoA (R01175, EC 1.3.8.1). Catalysed by butyryl-CoA dehydrogenase: KM029_14540.
alpha-D-Glucose <=> beta-D-Glucose (R01602, EC 5.1.3.3). Catalysed by aldose 1-epimerase: KM029_21040, KM029_21910, KM029_24265.
beta-D-Glucose <=> beta-D-Glucose 6-phosphate. ATP + beta-D-Glucose <=> ADP + beta-D-Glucose 6-phosphate (R01600, EC 2.7.1.2). Catalysed by glucokinase: KM029_04525, KM029_11320, KM029_11330.
alpha-D-Glucose <=> alpha-D-Glucose 6-phosphate. ATP + alpha-D-Glucose <=> ADP + alpha-D-Glucose 6-phosphate (R01786, EC 2.7.1.2). Catalysed by glucokinase: KM029_04525, KM029_11320, KM029_11330.
N-Acetylornithine <=> N-Acetyl-L-glutamate 5-semialdehyde. N-Acetylornithine + 2-Oxoglutarate <=> N-Acetyl-L-glutamate 5-semialdehyde + L-Glutamate (R02283, EC 2.6.1.11). Catalysed by acetylornithine/N-succinyldiaminopimelate aminotransferase: KM029_07610.
Prunasin <=> Mandelonitrile. Prunasin + H2O <=> Mandelonitrile + D-Glucose (R02558, EC 3.2.1.21). Catalysed by beta-glucosidase: KM029_06830, KM029_18555, bglX, KM029_23070, KM029_24025.
(R,R)-Butane-2,3-diol <=> (R)-Acetoin. (R,R)-Butane-2,3-diol + NAD+ <=> (R)-Acetoin + NADH + H+ (R02946, EC 1.1.1.4). Catalysed by (R,R)-butanediol dehydrogenase / meso-butanediol dehydrogenase / diacetyl reductase: KM029_21060.
Prunasin <=> Amygdalin. Prunasin + D-Glucose <=> Amygdalin + H2O (R02985, EC 3.2.1.21). Catalysed by beta-glucosidase: KM029_06830, KM029_18555, bglX, KM029_23070, KM029_24025.
(S)-3-Hydroxybutanoyl-CoA <=> Crotonoyl-CoA. (S)-3-Hydroxybutanoyl-CoA <=> Crotonoyl-CoA + H2O (R03026, EC 4.2.1.150). Catalysed by short-chain-enoyl-CoA hydratase: KM029_03365.
(S)-2-Methylbutanoyl-CoA <=> 2-Methylbut-2-enoyl-CoA. (S)-2-Methylbutanoyl-CoA + Acceptor <=> 2-Methylbut-2-enoyl-CoA + Reduced acceptor (R03172, EC 1.3.8.1). Catalysed by butyryl-CoA dehydrogenase: KM029_14540.
5-Phosphoribosylamine <=> 5'-Phosphoribosylglycinamide. ATP + 5-Phosphoribosylamine + Glycine <=> ADP + Orthophosphate + 5'-Phosphoribosylglycinamide (R04144, EC 6.3.4.13). Catalysed by phosphoribosylamine---glycine ligase: purD (KM029_08345).
5'-Phosphoribosylglycinamide <=> 5'-Phosphoribosyl-N-formylglycinamide. 10-Formyltetrahydrofolate + 5'-Phosphoribosylglycinamide <=> Tetrahydrofolate + 5'-Phosphoribosyl-N-formylglycinamide (R04325, EC 2.1.2.2). Catalysed by phosphoribosylglycinamide formyltransferase 1: KM029_04530.
5'-Phosphoribosyl-N-formylglycinamide <=> 2-(Formamido)-N1-(5'-phosphoribosyl)acetamidine. ATP + 5'-Phosphoribosyl-N-formylglycinamide + L-Glutamine + H2O <=> ADP + Orthophosphate + 2-(Formamido)-N1-(5'-phosphoribosyl)acetamidine + L-Glutamate (R04463, EC 6.3.5.3). Catalysed by phosphoribosylformylglycinamidine synthase: purL (KM029_03020).
2-(Formamido)-N1-(5'-phosphoribosyl)acetamidine <=> Aminoimidazole ribotide. ATP + 2-(Formamido)-N1-(5'-phosphoribosyl)acetamidine <=> ADP + Orthophosphate + Aminoimidazole ribotide (R04208, EC 6.3.3.1). Catalysed by phosphoribosylformylglycinamidine cyclo-ligase: KM029_10750.
Aminoimidazole ribotide <=> 5-Carboxyamino-1-(5-phospho-D-ribosyl)imidazole. ATP + Aminoimidazole ribotide + HCO3- <=> ADP + Orthophosphate + 5-Carboxyamino-1-(5-phospho-D-ribosyl)imidazole (R07404, EC 6.3.4.18). Catalysed by 5-(carboxyamino)imidazole ribonucleotide synthase: KM029_08350.
5-Carboxyamino-1-(5-phospho-D-ribosyl)imidazole <=> 1-(5-Phospho-D-ribosyl)-5-amino-4-imidazolecarboxylate (R07405, EC 5.4.99.18). Catalysed by 5-(carboxyamino)imidazole ribonucleotide mutase: purE (KM029_11040).
1-(5-Phospho-D-ribosyl)-5-amino-4-imidazolecarboxylate <=> 1-(5'-Phosphoribosyl)-5-amino-4-(N-succinocarboxamide)-imidazole. ATP + 1-(5-Phospho-D-ribosyl)-5-amino-4-imidazolecarboxylate + L-Aspartate <=> ADP + Orthophosphate + 1-(5'-Phosphoribosyl)-5-amino-4-(N-succinocarboxamide)-imidazole (R04591, EC 6.3.2.6). Catalysed by phosphoribosylaminoimidazole-succinocarboxamide synthase: KM029_18885.
1-(5'-Phosphoribosyl)-5-amino-4-(N-succinocarboxamide)-imidazole <=> 1-(5'-Phosphoribosyl)-5-amino-4-imidazolecarboxamide. 1-(5'-Phosphoribosyl)-5-amino-4-(N-succinocarboxamide)-imidazole <=> Fumarate + 1-(5'-Phosphoribosyl)-5-amino-4-imidazolecarboxamide (R04559, EC 4.3.2.2). Catalysed by adenylosuccinate lyase: purB (KM029_02500).
1-(5'-Phosphoribosyl)-5-amino-4-imidazolecarboxamide <=> 1-(5'-Phosphoribosyl)-5-formamido-4-imidazolecarboxamide. 10-Formyltetrahydrofolate + 1-(5'-Phosphoribosyl)-5-amino-4-imidazolecarboxamide <=> Tetrahydrofolate + 1-(5'-Phosphoribosyl)-5-formamido-4-imidazolecarboxamide (R04560, EC 2.1.2.3). Catalysed by phosphoribosylaminoimidazolecarboxamide formyltransferase / IMP cyclohydrolase: purH.
2-Octaprenyl-6-methoxy-1,4-benzoquinone <=> 2-Octaprenyl-3-methyl-6-methoxy-1,4-benzoquinone. 2-Octaprenyl-6-methoxy-1,4-benzoquinone + S-Adenosyl-L-methionine <=> 2-Octaprenyl-3-methyl-6-methoxy-1,4-benzoquinone + S-Adenosyl-L-homocysteine (R04990). Catalysed by demethylmenaquinone methyltransferase / 2-methoxy-6-polyprenyl-1,4-benzoquinol methylase: ubiE.
Chlorophyllide <=> Chlorophyll a. Chlorophyllide + Phytyl diphosphate <=> Chlorophyll a + Diphosphate (R06284, EC 2.5.1.62). Catalysed by chlorophyll/bacteriochlorophyll a synthase: KM029_20155.
Chlorophyllide b <=> Chlorophyll b. Chlorophyllide b + Phytyl diphosphate <=> Chlorophyll b + Diphosphate (R09067, EC 2.5.1.62). Catalysed by chlorophyll/bacteriochlorophyll a synthase: KM029_20155.
Bacteriochlorophyllide a <=> Geranylgeranyl bacteriochlorophyllide a. Geranylgeranyl diphosphate + Bacteriochlorophyllide a <=> Geranylgeranyl bacteriochlorophyllide a + Diphosphate (R11514, EC 2.5.1.133). Catalysed by chlorophyll/bacteriochlorophyll a synthase: KM029_20155.
meso-2,3-Butanediol <=> (S)-Acetoin. meso-2,3-Butanediol + NAD+ <=> (S)-Acetoin + NADH + H+ (R10504, EC 1.1.1.-). Catalysed by (R,R)-butanediol dehydrogenase / meso-butanediol dehydrogenase / diacetyl reductase: KM029_21060.
UDP-glucose <=> Amylose. UDP-glucose + Amylose <=> UDP + Amylose (R00292, EC 2.4.1.11). Catalysed by glycogen synthase: KM029_01275.
Sucrose <=> D-Fructose. Sucrose + H2O <=> D-Fructose + D-Glucose (R00801, EC 3.2.1.20). Catalysed by alpha-glucosidase: KM029_05450, KM029_23420.
UDP-glucose <=> alpha,alpha'-Trehalose 6-phosphate. UDP-glucose + alpha-D-Glucose 6-phosphate <=> UDP + alpha,alpha'-Trehalose 6-phosphate (R02737, EC 2.4.1.15). Catalysed by trehalose 6-phosphate synthase/phosphatase: KM029_13540.
alpha,alpha'-Trehalose 6-phosphate <=> alpha,alpha-Trehalose. alpha,alpha'-Trehalose 6-phosphate + H2O <=> alpha,alpha-Trehalose + Orthophosphate (R02778, EC 3.1.3.12). Catalysed by trehalose 6-phosphate synthase/phosphatase: KM029_13540.
Prephytoene diphosphate <=> all-trans-Phytoene + Diphosphate (R07270, EC 2.5.1.32). Catalysed by 15-cis-phytoene synthase: KM029_05580.
Enzyme N6-(dihydrolipoyl)lysine + NAD+ <=> Enzyme N6-(lipoyl)lysine + NADH + H+ (R07618, EC 1.8.1.4). Catalysed by dihydrolipoyl dehydrogenase: lpdA.

## Other genes on the map
aguB (KM029_21320): N-carbamoylputrescine amidase [K12251; EC 3.5.1.53]

## Modules complete in this genome
Valine/isoleucine biosynthesis, pyruvate => valine / 2-oxobutanoate => isoleucine (M00019)
Cysteine biosynthesis, serine => cysteine (M00021)
Tryptophan biosynthesis, chorismate => tryptophan (M00023)
C10-C20 isoprenoid biosynthesis, bacteria (M00364)
Glyoxylate cycle (M00012)
Pantothenate biosynthesis, valine/L-aspartate => pantothenate (M00119)
Threonine biosynthesis, aspartate => homoserine => threonine (M00018)
Heme biosynthesis, plants and bacteria, glutamate => heme (M00121)
C5 isoprenoid biosynthesis, non-mevalonate pathway (M00096)
Lycopene biosynthesis, geranylgeranyl-PP => lycopene (M00097)
Leucine biosynthesis, 2-oxoisovalerate => 2-oxoisocaproate (M00432)
dTDP-L-Rha biosynthesis, Glc-1P => dTDP-L-Rha (M00793)
